One subsystem of BPE_RA10 (Devlin-Moyer/macaw), a genome-scale metabolic model of an organism or community that the file does not name: 8 reactions and 8 genes.

reaction | equation | compartment | EC | gene rule | PMID
triosephosphate isomerase;triose-phosphate isomerase;D-glyceraldehyde-3-phosphate aldose-ketose-isomerase;triose phosphate isomerase | D-glyceraldehyde 3-phosphate ⇌ glycerone phosphate | system | 5.3.1.1 | BP0801 | -
enolase;phosphoglycerate enolase;phosphopyruvate hydratase | 2-phospho-D-glycerate ⇌ phosphoenolpyruvate + H2O | system | 4.2.1.11 | BP2386 | -
pyruvate kinase | ADP + phosphoenolpyruvate + H+ → ATP + pyruvate | system | 2.7.1.40 | BP3333 | -
pyruvate, water dikinase;phosphoenolpyruvate synthetase | ATP + pyruvate + H2O → AMP + phosphoenolpyruvate + 2 H+ + phosphate | system | 2.7.9.2 | BP1436 | -
fructose 1,6-bisphosphatase;fructose-1,6-bisphosphatase;fructose-1,6-biphosphate phosphatase | fructose 1,6-bisphosphate + H2O → beta-D-fructofuranose 6-phosphate + phosphate | system | 3.1.3.11 | BP0868 | -
glyceraldehyde-3-phosphate dehydrogenase;glyceraldehyde 3-phosphate dehydrogenase;NAD+-dependent glyceraldehyde-3-phosphate dehydrogenase;NAD-dependent glyceraldehyde-3-phosphate dehydrogenase | D-glyceraldehyde 3-phosphate + NAD+ + phosphate ⇌ 3-phospho-D-glyceroyl-phosphate + NADH + H+ | system | 1.2.1.12 | BP1000 | -
phosphoglycerate kinase;3-phosphoglycerate kinase | ATP + 3-phospho-D-glycerate ⇌ ADP + 3-phospho-D-glyceroyl-phosphate | system | 2.7.2.3 | BP0801 or BP1001 | -
2,3-bisphosphoglycerate-dependent phosphoglycerate mutase | 2-phospho-D-glycerate ⇌ 3-phospho-D-glycerate | system | 5.4.2.11 | BP0607 | -

Subsystem: glycolysis II (from fructose 6-phosphate)